One subsystem of SRR9220011.asm1 (Gibbons-Lab/2021_microbiome_course_data), a genome-scale metabolic model of an organism or community that the file does not name: 5 reactions and 16 genes.
The model file names no subsystems; reactions are grouped by the subsystem or pathway that their identifiers have in BiGG, VMH, KEGG or MetaCyc, so a group may be only a fragment of its pathway.

1. Menaquinol oxidase  71 protons
   2 H+ [cytosol] + Menaquinol 7 [cytosol] + 0.5 O2 [cytosol] => H2O [cytosol] + 2 H+ [extracellular space] + Menaquinone 7 [cytosol]
   Genes: (k141_224_13 and k141_224_14) or (k141_9_142 and k141_9_143) or (k141_217_148 and k141_265_15 and k141_265_16 and k141_9_142)
   MetaNetX MNXR97037

2. Menauinol oxidase  72 protons
   4 H+ [cytosol] + Menaquinol 7 [cytosol] + 0.5 O2 [cytosol] => H2O [cytosol] + 4 H+ [extracellular space] + Menaquinone 7 [cytosol]
   Genes: k141_224_12 and k141_224_13 and k141_224_14
   MetaNetX MNXR97038

3. FMN reductase  NADPH dependent
   FMN C17H19N4O9P + H+ + NADPH => Flavin mononucleotide reduced C17H21N4O9P + NADP+  (cytosol)
   Genes: k141_9_26
   MetaNetX MNXR99608

4. Heme O synthase, EC 2.5.1.-
   Farnesyl diphosphate + H2O + Protoheme => Heme O C49H56FeN4O5 + Diphosphate  (cytosol)
   Genes: k141_224_16
   Rhea 28070, 28071; KEGG R07411; MetaNetX MNXR100596

5. Nitrate reductase
   2 H+ [cytosol] + Menaquinol 7 [cytosol] + Nitrate [cytosol] => H2O [cytosol] + 2 H+ [extracellular space] + Menaquinone 7 [cytosol] + Nitrite [cytosol]
   Genes: k141_173_28 or (k141_173_28 and k141_97_1) or (k141_68_10 and k141_68_11 and k141_68_8) or (k141_68_10 and k141_68_11 and k141_68_9)
   MetaNetX MNXR102059

Genes: k141_224_13, k141_224_14, k141_9_142, k141_9_143, k141_217_148, k141_265_15, k141_265_16, k141_224_12, k141_9_26, k141_224_16, k141_173_28, k141_97_1, k141_68_10, k141_68_11, k141_68_8, k141_68_9

Subsystem: Membrane bioenergetics